One subsystem of modelS_change4_glutamate_glutamine_130917_rev_GLUDxi_GLUDyi (tjasakumelj/gem_sco), a genome-scale metabolic model of Streptomyces coelicolor A3(2): 15 reactions and 23 genes.
The model file names no subsystems; reactions are grouped by the subsystem or pathway that their identifiers have in BiGG, VMH, KEGG or MetaCyc, so a group may be only a fragment of its pathway.

reaction | equation | compartment | EC | gene rule | PMID
2-dehydro-3-deoxy-phosphogluconate aldolase | 2-Dehydro-3-deoxy-D-gluconate 6-phosphate → Pyruvate + Glyceraldehyde 3-phosphate | cytoplasm | 4.1.2.14, 4.1.2.55 | SCO0852 or SCO2298 or SCO3473 or SCO3495 | -
transaldolase | Glyceraldehyde 3-phosphate + Sedoheptulose 7-phosphate ⇌ D-Fructose 6-phosphate + D-Erythrose 4-phosphate | cytoplasm | 2.2.1.2 | SCO1936 or SCO6662 | -
Sedoheptulose 1,7-bisphosphate D-glyceraldehyde-3-phosphate-lyase | Sedoheptulose 1,7-bisphosphate ⇌ Dihydroxyacetone phosphate + D-Erythrose 4-phosphate | cytoplasm | 4.1.2, 4.1.2.13 | SCO3649 | -
transketolase | D-Xylulose 5-phosphate + D-Erythrose 4-phosphate ⇌ Glyceraldehyde 3-phosphate + D-Fructose 6-phosphate | cytoplasm | 2.2.1.1 | SCO1935 or SCO6497 or SCO6663 | -
transketolase | alpha-D-Ribose 5-phosphate + D-Xylulose 5-phosphate ⇌ Glyceraldehyde 3-phosphate + Sedoheptulose 7-phosphate | cytoplasm | 2.2.1.1 | SCO1935 or SCO6497 or SCO6663 | -
sedoheptulose-7-phosphate:D-glyceraldehyde-3-phosphate glyceronetransferase | Glyceraldehyde 3-phosphate + Sedoheptulose 7-phosphate ⇌ D-Erythrose 4-phosphate + beta-D-Fructose 6-phosphate | cytoplasm | - | SCO1936 and SCO6662 | -
beta-D-Fructose 6-phosphate:D-glyceraldehyde-3-phosphate glycolaldehyde transferase | Glyceraldehyde 3-phosphate + beta-D-Fructose 6-phosphate ⇌ D-Xylulose 5-phosphate + D-Erythrose 4-phosphate | cytoplasm | - | SCO1935 and SCO6497 and SCO6663 | -
ribulose 5-phosphate 3-epimerase | D-Ribulose 5-phosphate ⇌ D-Xylulose 5-phosphate | cytoplasm | 5.1.3.1 | SCO1464 | -
phosphofructokinase (s7p) | ATP + Sedoheptulose 7-phosphate → H+ + ADP + Sedoheptulose 1,7-bisphosphate | cytoplasm | 2.7.1, 2.7.1.11 | SCO5426 or SCO2119 or SCO1214 | -
glucose 6-phosphate dehydrogenase | NADP+ + D-Glucose 6-phosphate → NADPH + H+ + 6-phospho-D-glucono-1,5-lactone | cytoplasm | - | SCO1937 or SCO6661 | -
6-phosphogluconolactonase | H2O + 6-phospho-D-glucono-1,5-lactone → H+ + 6-Phospho-D-gluconate | cytoplasm | 3.1.1.31 | SCO1939 | -
phosphogluconate dehydrogenase (NADP) | NADP+ + 6-Phospho-D-gluconate → NADPH + CO2 + D-Ribulose 5-phosphate | cytoplasm | 1.1.1.351, 1.1.1.44 | SCO0975 or SCO3877 or SCO6658 | - Closed in the default model.
ribose-5-phosphate isomerase | alpha-D-Ribose 5-phosphate ⇌ D-Ribulose 5-phosphate | cytoplasm | 5.3.1.6 | SCO0579 or SCO1224 or SCO2627 | -
phosphogluconate dehydrogenase (NAD) | NAD+ + 6-Phospho-D-gluconate → NADH + CO2 + D-Ribulose 5-phosphate | cytoplasm | - | SCO0975 or SCO3877 or SCO6658 | -
beta-D-glucose-6-phosphate:NADP+ 1-oxoreductase | NADP+ + beta-D-glucose-6-phosphate ⇌ NADPH + H+ + 6-phospho-D-glucono-1,5-lactone | cytoplasm | - | (SCO1937 and SCO6661) or (SCO1937 and SCO6661) | -

Subsystem: Pentose phosphate pathway